AGORA2 Enterococcus faecalis B4163: Pyruvate metabolism
Organism: Enterococcus faecalis B4163
17 reactions and 23 genes.

1. acetaldehyde dehydrogenase (acetylating), EC 1.2.1.10
   Acetaldehyde + CoA + NAD+ <-> Acetyl-CoA + H+ + NADH  (cytosol)
   Genes: SQA_RS12890 or SQA_RS09275

2. Acetyl-CoA:carbon-dioxide ligase (ADP-forming), EC 6.4.1.2
   Acetyl-CoA + Carboxybiotin-carboxyl-carrier protein -> Holocarboxylase (biotin covalent bound to Lys residue of apoC) + Malonyl-CoA  (cytosol)
   Genes: SQA_RS18395 and SQA_RS18400

3. Pyruvate-flavodoxin oxidoreductase (EC 1.2.7.-), EC 1.2.7.1
   Acetyl-CoA + CO2 + Reduced ferredoxin <-> CoA + Oxidized ferredoxin + H+ + Pyruvate  (cytosol)
   Genes: SQA_RS16920 or SQA_RS15440

4. pyruvate formate lyase, EC 2.3.1.54
   CoA + Pyruvate -> Acetyl-CoA + Formate  (cytosol)
   Genes: SQA_RS12835 or SQA_RS12830

5. phosphotransacetylase, EC 2.3.1.8
   Acetyl-CoA + phosphate <-> Acetyl phosphate + CoA  (cytosol)
   Genes: SQA_RS09520

6. acetate kinase, EC 2.7.2.1
   Acetate + ATP <-> Acetyl phosphate + ADP  (cytosol)
   Genes: SQA_RS14565

7. alcohol dehydrogenase (glycerol), EC 1.1.1.1
   D-Glyceraldehyde + H+ + NADH <-> Glycerol + NAD+  (cytosol)
   Genes: SQA_RS13830 or SQA_RS12935 or SQA_RS09275

8. alcohol dehydrogenase (butanol), EC 1.1.1.-
   butanol + NAD+ <-> Butanal + H+ + NADH  (cytosol)
   Genes: unknown gene and SQA_RS06625

9. Dihydroxyacetone phosphotransferase, EC 2.7.1.121
   glycerone + Phosphoenolpyruvate -> Dihydroxyacetone phosphate + Pyruvate  (cytosol)
   Genes: SQA_RS11620 or SQA_RS11620 or SQA_RS11630 or SQA_RS11625

10. Methylglyoxal Synthase, EC 4.2.3.3
   Dihydroxyacetone phosphate -> methylglyoxal + phosphate  (cytosol)
   Genes: SQA_RS09470

11. Lactoylglutathione Lyase, EC 4.4.1.5
   Reduced glutathione + methylglyoxal -> (R)-S-lactoylglutathionate(1-)  (cytosol)
   Genes: SQA_RS10545

12. Hydroxyacylglutathione Hydrolase, EC 3.1.2.6
   H2O + (R)-S-lactoylglutathionate(1-) -> Reduced glutathione + H+ + D-lactate  (cytosol)
   Genes: SQA_RS16485

13. Lactaldehyde Dehydrogenase, EC 1.2.1.22
   H2O + (S)-lactaldehyde + NAD+ -> 2 H+ + L-lactate + NADH  (cytosol)
   Genes: SQA_RS06905

14. L-Lactate dehydrogenase, irreversible
   2 Ferricytochrome c + L-lactate -> 2 Ferrocytochrome C + 2 H+ + Pyruvate  (cytosol)
   Genes: SQA_RS06910 or SQA_RS08060

15. L-Lactate dehydrogenase (ubiquinone), EC 1.1.2.3
   L-lactate + Ubiquinone-8 -> Pyruvate + Ubiquinol-8  (cytosol)
   Genes: SQA_RS08060 or SQA_RS06910

16. L-Lactate dehydrogenase (menaquinone), EC 1.1.2.3
   L-lactate + Menaquinone 8 -> Menaquinol 8 + Pyruvate  (cytosol)
   Genes: SQA_RS06910 or SQA_RS08060

17. Malic Enzyme (NADP), EC 1.1.1.40
   L-malate + NADP+ -> CO2 + NADPH + Pyruvate  (cytosol)
   Genes: SQA_RS10870